SRR9275517.asm1 (Gibbons-Lab/2021_microbiome_course_data): Starch and sucrose metabolism
Organism: an organism or community that the file does not name
13 reactions and 13 genes.
The model file names no subsystems; reactions are grouped by the subsystem or pathway that their identifiers have in BiGG, VMH, KEGG or MetaCyc, so a group may be only a fragment of its pathway.

1. Beta-glucosidase (BGLA), EC 3.2.1.21, 3.2.1.74
   Cellobiose + H2O <-> 2 D-Glucose  (cytosol)
   Genes: k141_24_198 or k141_24_201

2. Maltose 6  phosphate glucosidase (MAL6PG), EC 3.2.1.122
   H2O + Maltose 6'-phosphate <-> D-Glucose 6-phosphate + D-Glucose  (cytosol)

3. Beta-glucoside kinase (BGLK)
   ATP + Cellobiose + H2O -> ADP + D-Glucose 6-phosphate + D-Glucose + H+  (cytosol)
   Genes: k141_38_413

4. FFSD_2
   H2O + Sucrose 6-phosphate -> Beta-D-fructose + D-Glucose 6-phosphate  (cytosol)
   Genes: k141_39_233

5. RXN-12960 (MAK)
   ATP + Maltose <-> ADP + H+ + Alpha-maltose 1-phosphate  (cytosol)
   Genes: k141_7_10

6. Maltosyltransferase  4 units specific (MALTT)
   2 Alpha-maltose 1-phosphate -> Glycogen 4 units linear glucan + 2 Phosphate  (cytosol)
   Genes: k141_14_78

7. 1 4 alpha glucan branching enzyme  glyg4n   bglyg4n (GLBRAN3)
   Glycogen 4 units linear glucan -> Branching glycogen 4 units  (cytosol)
   Genes: k141_38_168

8. Glycogen phosphorylase  4 units (GLCP4)
   Branching glycogen 4 units + 4 Phosphate -> 4 D-Glucose 1-phosphate  (cytosol)
   Genes: k141_24_131

9. Glycogen debranching enzyme  bglyg4n   glyg4n (GLDBRAN3)
   Branching glycogen 4 units -> Glycogen 4 units linear glucan  (cytosol)
   Genes: k141_38_152

10. Glycogen phosphorylase  4 units (GLCP3)
   Glycogen 4 units linear glucan + 4 Phosphate -> 4 D-Glucose 1-phosphate  (cytosol)
   Genes: k141_24_131

11. Isoamylase (ISOAML)
   Branching glycogen 4 units + H2O -> Maltotetraose  (cytosol)
   Genes: k141_38_152

12. Alpha glucosidase (MALT), EC 3.2.1.20
   H2O + Maltose -> 2 D-Glucose  (cytosol)
   Genes: k141_16_32 or k141_34_17 or k141_34_50

13. MNXR86162 (PEPA)
   Maltose + Phosphate -> H2O + Maltose 6'-phosphate  (cytosol)
   Genes: k141_24_108